Fatty Acid Degradation in Methylotuvimicrobium alcaliphilum
Subsystem of Methylomicrobium (SergioBordel/ModelsMethanotrophs), a genome-scale metabolic model of Methylotuvimicrobium alcaliphilum. It holds 3 reactions and 1 gene.
The model file names no subsystems; reactions are grouped by the subsystem or pathway that their identifiers have in BiGG, VMH, KEGG or MetaCyc, so a group may be only a fragment of its pathway.

1. Acetyl-CoA:acetyl-CoA C-acetyltransferase, EC 2.3.1.9
   2 Acetyl-CoA → CoA + Acetoacetyl-CoA  (cytosol_0)

2. primary_alcohol:NAD+ oxidoreductase, EC 1.1.1.1, 1.1.1.71
   NAD + 1-Alcohol ⇌ NADH + H+ + RCHO  (cytosol_0)
   Genes: 6666666.308629.peg.1228

3. (S)-3-Hydroxybutanoyl-CoA 3-epimerase, EC 5.1.2.3
   (S)-3-Hydroxybutyryl-CoA ⇌ (R)-3-Hydroxybutanoyl-CoA  (cytosol_0)